Vitamin B6 metabolism in Borrelia turicatae 91E135
Subsystem of KBase model GCF_000012085.2, a genome-scale metabolic model of Borrelia turicatae 91E135. It holds 5 reactions and 2 genes.
The model file names no subsystems; reactions are grouped by the subsystem or pathway that their identifiers have in BiGG, VMH, KEGG or MetaCyc, so a group may be only a fragment of its pathway.

1. D-erythrose 4-phosphate:NAD+ oxidoreductase (rxn01331_c0), EC 1.2.1.72
   H2O + NAD + D-Erythrose4-phosphate => NADH + 2 H+ + 4-Phosphoerythronate  (cytosol)
   Genes: BT0_RS00280

2. ATP:pyridoxal 5'-phosphotransferase (rxn00124_c0), EC 2.7.1.35
   ATP + Pyridoxal <=> ADP + Pyridoxal phosphate + H+  (cytosol)
   Genes: BT0_RS03910

3. ATP:pyridoxine 5'-phosphotransferase (rxn01396_c0), EC 2.7.1.-, 2.7.1.35
   ATP + Pyridoxol <=> ADP + H+ + Pyridoxine phosphate  (cytosol)
   Genes: BT0_RS03910

4. ATP:pyridoxal 5'-phosphotransferase (rxn01807_c0), EC 2.7.1.35
   ATP + PM <=> ADP + H+ + Pyridoxamine phosphate  (cytosol)
   Genes: BT0_RS03910

5. Pyridoxal 5-phosphate synthase (rxn05144_c0)
   L-Glutamine + Glyceraldehyde3-phosphate + D-Ribulose5-phosphate => 3 H2O + Phosphate + Pyridoxal phosphate + L-Glutamate + H+  (cytosol)

Genes: BT0_RS00280, BT0_RS03910